AGORA2 Salmonella enterica subsp enterica serovar Schwarzengrund str SL480: Steroid metabolism
Organism: Salmonella enterica subsp enterica serovar Schwarzengrund str SL480
4 reactions and 6 genes.

1. 3alpha,7alpha,24-trihydroxy-5beta-cholestanoyl-CoA oxidoreductase (NAD)
   25(S)-trihydroxycoprostanoyl-CoA + NAD+ ⇌ 3a,7a-Dihydroxy-5b-24-oxocholestanoyl-CoA + H+ + NADH  (cytosol)
   Genes: SESB_RS16945 or SESB_RS12390

2. cholesterol ester acylhydrolase
   H2O + cholesterol ester ⇌ R total 2 position + cholesterol + H+  (cytosol)
   Genes: WP_000210991.1

3. 11-Deoxycorticosterone ketol-isomerase
   11-deoxycorticosterone ⇌ 20-Hydroxy-3-oxopregn-4-en-21-al  (cytosol)
   Genes: SESB_RS06365 or WP_000724123.1

4. Steryl-Sulfatase, EC 3.1.6.2
   3beta-hydroxyandrost-5-en-17-one 3-sulfate(1-) + H2O → 3beta-hydroxyandrost-5-en-17-one + H+ + sulfate  (cytosol)
   Genes: SESB_RS01310
   KEGG R03404; MetaNetX MNXR104605

Genes: SESB_RS16945, SESB_RS12390, WP_000210991.1, SESB_RS06365, WP_000724123.1, SESB_RS01310